ccme_p (ZOROLOLO/Chroococcidiopsis_GEM): CDP-diacylglycerol biosynthesis III
Organism: an organism or community that the file does not name
34 reactions and 4 genes.

- H+ + NADH + Glycerone-phosphate → NAD + Glycerol-3-phosphate in the cytosol. sn-Glycerol-3-phosphate:NAD+ 2-oxidoreductase (EC 1.1.1.8), encoded by NZ_CP083761_1_4725.
- H+ + NADPH + Glycerone-phosphate → NADP + Glycerol-3-phosphate in the cytosol. sn-Glycerol-3-phosphate:NADP+ 2-oxidoreductase (EC 1.1.1.94), encoded by NZ_CP083761_1_4725.
- Acyl-CoA + 2-Acyl-sn-glycerol 3-phosphate → H+ + CoA + 1,2-diacyl-sn-glycerol 3-phosphate in the cytosol. Acyl-CoA:2-acyl-sn-glycerol-3-phosphate O-acyltransferase (EC 2.3.1.51), encoded by NZ_CP083761_1_128 or NZ_CP083761_1_5163.
- CTP + 1,2-diacyl-sn-glycerol 3-phosphate ⇌ PPi + H+ + CDP-diacylglycerol in the cytosol. CTP:phosphatidate cytidyltransferase (EC 2.7.7.41), encoded by NZ_CP083761_1_5170.
- H+ + Dodecanoyl-ACP + 1-dodecanoyl-sn-glycerol 3-phosphate → ACP + 1,2-didodecanoyl-sn-glycerol 3-phosphate in the cytosol. 1-tetradecanoyl-sn-glycerol 3-phosphate O-acyltransferase (n-C12:0) (EC 2.3.1.51), encoded by NZ_CP083761_1_128 or NZ_CP083761_1_5163.
- H+ + Myristoyl-ACP + 1-tetradecanoyl-sn-glycerol 3-phosphate ⇌ ACP + 1,2-ditetradecanoyl-sn-glycerol 3-phosphate in the cytosol. 1-tetradecanoyl-sn-glycerol 3-phosphate O-acyltransferase (n-C14:0) (EC 2.3.1.51), encoded by NZ_CP083761_1_128 or NZ_CP083761_1_5163.
- CTP + 1,2-ditetradecanoyl-sn-glycerol 3-phosphate → PPi + H+ + CDP-1,2-ditetradecanoylglycerol in the cytosol. CDP-diacylglycerol synthetase (n-C14:0) (EC 2.7.7.41), encoded by NZ_CP083761_1_5170.
- CTP + 1,2-didodecanoyl-sn-glycerol 3-phosphate → PPi + H+ + CDP-1,2-didodecanoylglycerol in the cytosol. CDP-diacylglycerol synthetase (n-C12:0) (EC 2.7.7.41), encoded by NZ_CP083761_1_5170.
- Tetradecenoyl-ACP + 1-tetradec-7-enoyl-sn-glycerol 3-phosphate → ACP + 1,2-ditetradec-7-enoyl-sn-glycerol 3-phosphate in the cytosol. 1-tetradec-7-enoyl-sn-glycerol 3-phosphate O-acyltransferase (n-C14:1) (EC 2.3.1.51), encoded by NZ_CP083761_1_128 or NZ_CP083761_1_5163.
- CTP + 1,2-ditetradec-7-enoyl-sn-glycerol 3-phosphate → PPi + H+ + CDP-1,2-ditetradec-7-enoylglycerol in the cytosol. CDP-diacylglycerol synthetase (n-C14:1) (EC 2.7.7.41), encoded by NZ_CP083761_1_5170.
- Palmitoyl-ACP + 1-hexadecanoyl-sn-glycerol 3-phosphate → ACP + 1,2-dihexadecanoyl-sn-glycerol 3-phosphate in the cytosol. 1-hexadecanoyl-sn-glycerol 3-phosphate O-acyltransferase (n-C16:0) (EC 2.3.1.51), encoded by NZ_CP083761_1_128 or NZ_CP083761_1_5163.
- CTP + 1,2-dihexadecanoyl-sn-glycerol 3-phosphate → PPi + H+ + CDP-1,2-dihexadecanoylglycerol in the cytosol. CDP-diacylglycerol synthetase (n-C16:0) (EC 2.7.7.41), encoded by NZ_CP083761_1_5170.
- Hexadecenoyl-ACP + 1-hexadec-9-enoyl-sn-glycerol 3-phosphate → ACP + 1,2-dihexadec-9-enoyl-sn-glycerol 3-phosphate in the cytosol. 1-hexadec-7-enoyl-sn-glycerol 3-phosphate O-acyltransferase (n-C16:1) (EC 2.3.1.51), encoded by NZ_CP083761_1_128 or NZ_CP083761_1_5163.
- CTP + 1,2-dihexadec-9-enoyl-sn-glycerol 3-phosphate → PPi + H+ + CDP-1,2-dihexadec-9-enoylglycerol in the cytosol. CDP-diacylglycerol synthetase (n-C16:1) (EC 2.7.7.41), encoded by NZ_CP083761_1_5170.
- H+ + Octadecanoyl-ACP + 1-octadecanoyl-sn-glycerol 3-phosphate → ACP + 1,2-dioctadecanoyl-sn-glycerol 3-phosphate in the cytosol. 1-octadecanoyl-sn-glycerol 3-phosphate O-acyltransferase (n-C18:0) (EC 2.3.1.51), encoded by NZ_CP083761_1_128 or NZ_CP083761_1_5163.
- CTP + 1,2-dioctadecanoyl-sn-glycerol 3-phosphate → PPi + H+ + CDP-1,2-dioctadecanoylglycerol in the cytosol. CDP-diacylglycerol synthetase (n-C18:0) (EC 2.7.7.41), encoded by NZ_CP083761_1_5170.
- Octadecenoyl-ACP + 1-octadec-11-enoyl-sn-glycerol 3-phosphate → ACP + 1,2-dioctadec-11-enoyl-sn-glycerol 3-phosphate in the cytosol. 1-octadec-7-enoyl-sn-glycerol 3-phosphate O-acyltransferase (n-C18:1) (EC 2.3.1.51), encoded by NZ_CP083761_1_128 or NZ_CP083761_1_5163.
- CTP + 1,2-dioctadec-11-enoyl-sn-glycerol 3-phosphate → PPi + H+ + CDP-1,2-dioctadec-11-enoylglycerol in the cytosol. CDP-diacylglycerol synthetase (n-C18:1) (EC 2.7.7.41), encoded by NZ_CP083761_1_5170.
- Palmitoyl-CoA + 1-hexadecanoyl-sn-glycerol 3-phosphate → CoA + 1,2-dihexadecanoyl-sn-glycerol 3-phosphate in the cytosol. palmitoyl-1-acylglycerol-3-phosphate O-acyltransferase (EC 2.3.1.51), encoded by NZ_CP083761_1_128 or NZ_CP083761_1_5163.
- H+ + Myristoyl-CoA + 1-tetradecanoyl-sn-glycerol 3-phosphate → CoA + 1,2-ditetradecanoyl-sn-glycerol 3-phosphate in the cytosol. myristoyl-1-acylglycerol-3-phosphate O-acyltransferase (EC 2.3.1.51), encoded by NZ_CP083761_1_128 or NZ_CP083761_1_5163.
- H+ + strcoa + 1-octadecanoyl-sn-glycerol 3-phosphate → CoA + 1,2-dioctadecanoyl-sn-glycerol 3-phosphate in the cytosol. stearoyl-1-acylglycerol-3-phosphate O-acyltransferase (EC 2.3.1.51), encoded by NZ_CP083761_1_128 or NZ_CP083761_1_5163.
- fa11coa + 1-isoheptadecanoyl-sn-glycerol 3-phosphate → H+ + CoA + 1,2-diisoheptadecanoyl-sn-glycerol 3-phosphate in the cytosol. isoheptadecanoyl-1-acylglycerol-3-phosphate O-acyltransferase (EC 2.3.1.51), encoded by NZ_CP083761_1_128 or NZ_CP083761_1_5163.
- CTP + 1,2-diisoheptadecanoyl-sn-glycerol 3-phosphate ⇌ PPi + H+ + CDP-1,2-diisoheptadecanoylglycerol in the cytosol. isoheptadecanoyl-phosphatidate cytidylyltransferase (EC 2.7.7.41), encoded by NZ_CP083761_1_5170.
- fa12coa + 1-anteisoheptadecanoyl-sn-glycerol 3-phosphate → H+ + CoA + 1,2-dianteisoheptadecanoyl-sn-glycerol 3-phosphate in the cytosol. anteisoheptadecanoyl-1-acylglycerol-3-phosphate O-acyltransferase (EC 2.3.1.51), encoded by NZ_CP083761_1_128 or NZ_CP083761_1_5163.
- CTP + 1,2-dianteisoheptadecanoyl-sn-glycerol 3-phosphate ⇌ PPi + H+ + CDP-1,2-dianteisoheptadecanoylglycerol in the cytosol. anteisoheptadecanoyl-phosphatidate cytidylyltransferase (EC 2.7.7.41), encoded by NZ_CP083761_1_5170.
- fa1coa + 1-isotetradecanoyl-sn-glycerol 3-phosphate → H+ + CoA + 1,2-diisotetradecanoyl-sn-glycerol 3-phosphate in the cytosol. isotetradecanoyl-1-acylglycerol-3-phosphate O-acyltransferase (EC 2.3.1.51), encoded by NZ_CP083761_1_128 or NZ_CP083761_1_5163.
- CTP + 1,2-diisotetradecanoyl-sn-glycerol 3-phosphate ⇌ PPi + H+ + CDP-1,2-diisotetradecanoylglycerol in the cytosol. isotetradecanoyl-phosphatidate cytidylyltransferase (EC 2.7.7.41), encoded by NZ_CP083761_1_5170.
- fa3coa + 1-isopentadecanoyl-sn-glycerol 3-phosphate → H+ + CoA + 1,2-diisopentadecanoyl-sn-glycerol 3-phosphate in the cytosol. isopentadecanoyl-1-acylglycerol-3-phosphate O-acyltransferase (EC 2.3.1.51), encoded by NZ_CP083761_1_128 or NZ_CP083761_1_5163.
- CTP + 1,2-diisopentadecanoyl-sn-glycerol 3-phosphate ⇌ PPi + H+ + CDP-1,2-diisopentadecanoylglycerol in the cytosol. isopentadecanoyl-phosphatidate cytidylyltransferase (EC 2.7.7.41), encoded by NZ_CP083761_1_5170.
- fa4coa + 1-anteisopentadecanoyl-sn-glycerol 3-phosphate → H+ + CoA + 1,2-dianteisopentadecanoyl-sn-glycerol 3-phosphate in the cytosol. anteisopentadecanoyl-1-acylglycerol-3-phosphate O-acyltransferase (EC 2.3.1.51), encoded by NZ_CP083761_1_128 or NZ_CP083761_1_5163.
- CTP + 1,2-dianteisopentadecanoyl-sn-glycerol 3-phosphate ⇌ PPi + H+ + CDP-1,2-dianteisopentadecanoylglycerol in the cytosol. anteisopentadecanoyl-phosphatidate cytidylyltransferase (EC 2.7.7.41), encoded by NZ_CP083761_1_5170.
- fa6coa + 1-isohexadecanoyl-sn-glycerol 3-phosphate → H+ + CoA + 1,2-diisohexadecanoyl-sn-glycerol 3-phosphate in the cytosol. isohexadecanoyl-1-acylglycerol-3-phosphate O-acyltransferase (EC 2.3.1.51), encoded by NZ_CP083761_1_128 or NZ_CP083761_1_5163.
- CTP + 1,2-diisohexadecanoyl-sn-glycerol 3-phosphate ⇌ PPi + H+ + CDP-1,2-diisohexadecanoylglycerol in the cytosol. isohexadecanoyl-phosphatidate cytidylyltransferase (EC 2.7.7.41), encoded by NZ_CP083761_1_5170.
- CTP + 2-O-(3’-hydroxy)geranyl-3-O-geranyl-sn-glycerol → PPi + CDP-2-O-(3’-hydroxy)geranyl-3-O-geranyl-sn-glycerol in the cytosol. CDP-2-O-(3'-hydroxy)geranyl-3-O-geranyl-sn-glycerol synthase (EC 2.7.7.41), encoded by NZ_CP083761_1_5170.